Pathway: Phenylalanine, tyrosine and tryptophan biosynthesis - Methanococcus maripaludis C6
KEGG pathway mmx00400
Organism: Methanococcus maripaludis C6 (Prokaryotes > Archaea > Methanobacteriota > Methanococcus)
Genes are placed on KEGG's reference pathway by orthology. The organism may not use every step.
Class: Metabolism > Amino acid metabolism

Tryptophan biosynthesis, chorismate => tryptophan (module M00023, complete in this genome):
1. Chorismate => Anthranilate. Chorismate + Ammonia <=> Anthranilate + Pyruvate + H2O (R00985, EC 4.1.3.27). Catalysed by anthranilate synthase component I: MmarC6_1653; anthranilate synthase component II: MmarC6_1654. Alternatively: Chorismate + L-Glutamine <=> Anthranilate + Pyruvate + L-Glutamate (R00986, EC 4.1.3.27). Catalysed by anthranilate synthase component I: MmarC6_1653; anthranilate synthase component II: MmarC6_1654.
2. Anthranilate <=> N-(5-Phospho-D-ribosyl)anthranilate. N-(5-Phospho-D-ribosyl)anthranilate + Diphosphate <=> Anthranilate + 5-Phospho-alpha-D-ribose 1-diphosphate (R01073, EC 2.4.2.18). Catalysed by anthranilate phosphoribosyltransferase: MmarC6_1652.
3. N-(5-Phospho-D-ribosyl)anthranilate <=> 1-(2-Carboxyphenylamino)-1-deoxy-D-ribulose 5-phosphate (R03509, EC 5.3.1.24). Catalysed by phosphoribosylanthranilate isomerase: MmarC6_1655.
4. 1-(2-Carboxyphenylamino)-1-deoxy-D-ribulose 5-phosphate <=> Indoleglycerol phosphate. 1-(2-Carboxyphenylamino)-1-deoxy-D-ribulose 5-phosphate <=> Indoleglycerol phosphate + CO2 + H2O (R03508, EC 4.1.1.48). Catalysed by indole-3-glycerol phosphate synthase: MmarC6_1651.
5. Indoleglycerol phosphate <=> L-Tryptophan. L-Serine + Indoleglycerol phosphate <=> L-Tryptophan + D-Glyceraldehyde 3-phosphate + H2O (R02722, EC 4.2.1.20). Catalysed by tryptophan synthase alpha chain: MmarC6_1657; tryptophan synthase beta chain: MmarC6_1656.

Shikimate pathway, phosphoenolpyruvate + erythrose-4P => chorismate (module M00022, partly present):
1. Phosphoenolpyruvate + D-Erythrose 4-phosphate => 2-Dehydro-3-deoxy-D-arabino-heptonate 7-phosphate. Reaction R01826. No gene is listed for this step.
2. 2-Dehydro-3-deoxy-D-arabino-heptonate 7-phosphate => 3-Dehydroquinate. Reaction R03083. No gene is listed for this step.
3. 3-Dehydroquinate <=> 3-Dehydroshikimate. 3-Dehydroquinate <=> 3-Dehydroshikimate + H2O (R03084, EC 4.2.1.10). Catalysed by 3-dehydroquinate dehydratase I: MmarC6_1279.
4. 3-Dehydroshikimate <=> Shikimate. Shikimate + NADP+ <=> 3-Dehydroshikimate + NADPH + H+ (R02413, EC 1.1.1.25). Catalysed by shikimate dehydrogenase: MmarC6_1719.
5. Shikimate => Shikimate 3-phosphate. ATP + Shikimate <=> ADP + Shikimate 3-phosphate (R02412, EC 2.7.1.71). Catalysed by shikimate kinase: MmarC6_0631.
6. Shikimate 3-phosphate <=> 5-O-(1-Carboxyvinyl)-3-phosphoshikimate. Phosphoenolpyruvate + Shikimate 3-phosphate <=> Orthophosphate + 5-O-(1-Carboxyvinyl)-3-phosphoshikimate (R03460, EC 2.5.1.19). Catalysed by 3-phosphoshikimate 1-carboxyvinyltransferase: MmarC6_1467.
7. 5-O-(1-Carboxyvinyl)-3-phosphoshikimate => Chorismate. 5-O-(1-Carboxyvinyl)-3-phosphoshikimate <=> Chorismate + Orthophosphate (R01714, EC 4.2.3.5). Catalysed by chorismate synthase: MmarC6_1340.

Phenylalanine biosynthesis, chorismate => phenylpyruvate => phenylalanine (module M00024, partly present):
1. Chorismate <=> Prephenate (R01715, EC 5.4.99.5). Catalysed by chorismate mutase: MmarC6_0315.
2. Prephenate => Phenylpyruvate. Prephenate <=> Phenylpyruvate + H2O + CO2 (R01373, EC 4.2.1.51). Catalysed by prephenate dehydratase: MmarC6_1142.
3. Phenylpyruvate <=> L-Phenylalanine. L-Phenylalanine + 2-Oxoglutarate <=> Phenylpyruvate + L-Glutamate (R00694, EC 2.6.1.1, 2.6.1.9). Catalysed by aspartate aminotransferase: MmarC6_1587; histidinol-phosphate aminotransferase: MmarC6_1456.

Tyrosine biosynthesis, chorismate => HPP => tyrosine (module M00025, partly present):
1. Chorismate <=> Prephenate. Reaction R01715 (MmarC6_0315), as in step 1 of module M00024.
2. Prephenate <=> 3-(4-Hydroxyphenyl)pyruvate. Prephenate + NAD+ <=> 3-(4-Hydroxyphenyl)pyruvate + CO2 + NADH + H+ (R01728, EC 1.3.1.12). Catalysed by prephenate dehydrogenase: MmarC6_1158.
3. 3-(4-Hydroxyphenyl)pyruvate <=> L-Tyrosine. L-Tyrosine + 2-Oxoglutarate <=> 3-(4-Hydroxyphenyl)pyruvate + L-Glutamate (R00734, EC 2.6.1.1, 2.6.1.9). Catalysed by aspartate aminotransferase: MmarC6_1587; histidinol-phosphate aminotransferase: MmarC6_1456.

Further reactions:
* L-Arogenate => L-Phenylalanine. L-Arogenate <=> L-Phenylalanine + H2O + CO2 (R00691, EC 4.2.1.51). Catalysed by prephenate dehydratase: MmarC6_1142.
* Indoleglycerol phosphate <=> Indole. Indoleglycerol phosphate <=> Indole + D-Glyceraldehyde 3-phosphate (R02340, EC 4.2.1.20). Catalysed by tryptophan synthase alpha chain: MmarC6_1657; tryptophan synthase beta chain: MmarC6_1656.
* Indole => L-Tryptophan. L-Serine + Indole <=> L-Tryptophan + H2O (R00674, EC 4.2.1.20). Catalysed by tryptophan synthase alpha chain: MmarC6_1657; tryptophan synthase beta chain: MmarC6_1656.
* D-Fructose 1,6-bisphosphate => 6-Deoxy-5-ketofructose 1-phosphate. Methylglyoxal + D-Fructose 1,6-bisphosphate <=> D-Glyceraldehyde 3-phosphate + 6-Deoxy-5-ketofructose 1-phosphate (R10049, EC 2.2.1.11). Catalysed by fructose-bisphosphate aldolase / 6-deoxy-5-ketofructose 1-phosphate synthase: MmarC6_0660.
* 6-Deoxy-5-ketofructose 1-phosphate + L-Aspartate 4-semialdehyde => 2-Amino-3,7-dideoxy-D-threo-hept-6-ulosonic acid. L-Aspartate 4-semialdehyde + 6-Deoxy-5-ketofructose 1-phosphate <=> 2-Amino-3,7-dideoxy-D-threo-hept-6-ulosonic acid + Hydroxypyruvaldehyde phosphate (R08568, EC 2.2.1.10). Catalysed by fructose-bisphosphate aldolase / 2-amino-3,7-dideoxy-D-threo-hept-6-ulosonate synthase: MmarC6_0201.
* 2-Amino-3,7-dideoxy-D-threo-hept-6-ulosonic acid => 3-Dehydroquinate. 2-Amino-3,7-dideoxy-D-threo-hept-6-ulosonic acid + H2O + NAD+ <=> 3-Dehydroquinate + Ammonia + NADH + H+ (R08569, EC 1.4.1.24). Catalysed by 3-dehydroquinate synthase II: MmarC6_0943.
* D-Fructose 1-phosphate => 6-Deoxy-5-ketofructose 1-phosphate. Methylglyoxal + D-Fructose 1-phosphate <=> D-Glyceraldehyde + 6-Deoxy-5-ketofructose 1-phosphate (R10050, EC 2.2.1.11). Catalysed by fructose-bisphosphate aldolase / 6-deoxy-5-ketofructose 1-phosphate synthase: MmarC6_0660.

Modules complete in this genome:
* Tryptophan biosynthesis, chorismate => tryptophan (M00023)
